Cardiolipin Biosynthesis CL(15:0/a-15:0/18:2(9Z,11Z)/a-21:0) (SMP0222385, PW224078)

Organism: Homo sapiens
Category: Metabolite Pathway / Metabolic

Description
Cardiolipin (CL) is an important component of the inner mitochondrial membrane where it constitutes about 20% of the total lipid composition. It is essential for the optimal function of numerous enzymes that are involved in mitochondrial energy metabolism (Wikipedia). Cardiolipin biosynthesis occurs mainly in the mitochondria, but there also exists an alternative synthesis route for CDP-diacylglycerol that takes place in the endoplasmic reticulum. This second route may supplement this pathway. All membrane-localized enzymes are coloured dark green in the image. First, dihydroxyacetone phosphate (or glycerone phosphate) from glycolysis is used by the cytosolic enzyme glycerol-3-phosphate dehydrogenase [NAD(+)] to synthesize sn-glycerol 3-phosphate. Second, the mitochondrial outer membrane enzyme glycerol-3-phosphate acyltransferase esterifies an acyl-group to the sn-1 position of sn-glycerol 3-phosphate to form 1-acyl-sn-glycerol 3-phosphate (lysophosphatidic acid or LPA). Third, the enzyme 1-acyl-sn-glycerol-3-phosphate acyltransferase converts LPA into phosphatidic acid (PA or 1,2-diacyl-sn-glycerol 3-phosphate) by esterifying an acyl-group to the sn-2 position of the glycerol backbone. PA is then transferred to the inner mitochondrial membrane to continue cardiolipin synthesis. Fourth, magnesium-dependent phosphatidate cytidylyltransferase catalyzes the conversion of PA into CDP-diacylglycerol. Fifth, CDP-diacylglycerol--glycerol-3-phosphate 3-phosphatidyltransferase synthesizes phosphatidylglycerophosphate (PGP). Sixth, phosphatidylglycerophosphatase and protein-tyrosine phosphatase dephosphorylates PGP to form phosphatidylglycerol (PG). Last, cardiolipin synthase catalyzes the synthesis of cardiolipin by transferring a phosphatidyl group from a second CDP-diacylglycerol to PG. It requires a divalent metal cation cofactor.

Reactions among these elements
1. Dihydroxyacetone phosphate + NADH => Glycerol 3-phosphate + NAD; enzyme: Glycerol-3-phosphate dehydrogenase [NAD(+)], cytoplasmic (GPD1)
2. CDP-DG(15:0/15:0) + Glycerol 3-phosphate => PGP(15:0/15:0) + Cytidine monophosphate; enzyme: CDP-diacylglycerol--glycerol-3-phosphate 3-phosphatidyltransferase, mitochondrial

Proteins
Glycerol-3-phosphate dehydrogenase [NAD(+)], cytoplasmic (GPD1, P21695); 1-Acyl-sn-glycerol-3-phosphate acyltransferase epsilon (AGPAT5, Q9NUQ2); Phosphatidate cytidylyltransferase 2 (CDS2, O95674); CDP-diacylglycerol--glycerol-3-phosphate 3-phosphatidyltransferase, mitochondrial (PGS1, Q32NB8); Phosphatidylglycerophosphatase and protein-tyrosine phosphatase 1 (PTPMT1, Q8WUK0); Cardiolipin synthase (CRLS1, Q9UJA2); Glycerol-3-phosphate acyltransferase

Genes in the diagram
GPAM

Metabolites
CDP-DG(15:0/15:0); Coenzyme A; Cytidine monophosphate; Cytidine triphosphate; Dihydroxyacetone phosphate; Glycerol 3-phosphate; Hydrogen Ion; LysoPA(15:0/0:0); NAD; NADH; Oleoyl-CoA; PA(15:0/15:0); PG(16:0/16:0); PGP(15:0/15:0); Phosphate; Pyrophosphate; Tetradecanoyl-CoA ; Water

References
PMID 16678169, PMID 21173190, PMID 22409430, PMID 18238778, PMID 16460752, PMID 24549054, PMID 7772607, PMID 14702039, PMID 17974005